Model Exported from COBRA Toolbox (emilpaulitz/PCM): MetaCyc:L-arginine biosynthesis I (via L-ornithine)
Organism: an organism or community that the file does not name
7 reactions and 6 genes.

1. CBP synthase, EC 6.3.5.5
   H2O, water + 2 Adenosine 5-triphosphate + Glutamine + Bicarbonate + 3.20594 prot_G00131 + 1.16155 prot_G00727 → 2 Adenosine 5-diphosphate + Orthophosphate + Glutamate + 2 H+, proton + Carbamoyl phosphate  (chloroplast)
   Genes: ATAre_6_1G36500 and ATAre_6_3G27200

2. 2-(Nomega-L-arginino)succinate arginine-lyase (fumarate-forming) (reversible), EC 4.3.2.1
   L-Arginine + 2 H+, proton + Fumarate + 0.00456731 prot_G01498 → N-(L-Arginino)succinate  (chloroplast)
   Genes: ATAre_6_5G19180

3. 2-(Nomega-L-arginino)succinate arginine-lyase (fumarate-forming), EC 4.3.2.1
   N-(L-Arginino)succinate + 0.00456731 prot_G01498 → L-Arginine + 2 H+, proton + Fumarate  (chloroplast)
   Genes: ATAre_6_5G19180

4. Carbamoyl-phosphate:L-ornithine carbamoyltransferase, EC 2.1.3.3
   L-Ornithine + Carbamoyl phosphate + 0.0126741 prot_G00069 → Orthophosphate + L-Citrulline  (chloroplast)
   Genes: ATAre_6_1G66940

5. Carbamoyl-phosphate:L-ornithine carbamoyltransferase (reversible), EC 2.1.3.3
   Orthophosphate + L-Citrulline + 0.105617 prot_G00069 → L-Ornithine + Carbamoyl phosphate  (chloroplast)
   Genes: ATAre_6_1G66940

6. L-Citrulline:L-aspartate ligase (AMP-forming), EC 6.3.4.5
   Adenosine 5-triphosphate + Aspartate + L-Citrulline + 0.723684 prot_G01142 → Adenosine 5-monophosphate + Diphosphate, Pyrophosphate + N-(L-Arginino)succinate  (chloroplast)
   Genes: ATAre_6_4G31800

7. CBP synthase, EC 6.3.5.5
   H2O, water + 2 Adenosine 5-triphosphate + Glutamine + Bicarbonate + 3.20594 prot_G00131 + 1.25706 prot_G00906 → 2 Adenosine 5-diphosphate + Orthophosphate + Glutamate + 2 H+, proton + Carbamoyl phosphate  (chloroplast)
   Genes: ATAre_6_1G36500 and ATAre_6_3G36580